# Cardiolipin Biosynthesis CL(i-14:0/i-14:0/a-17:0/a-17:0)[rac] (SMP0392601)

Organism: Homo sapiens
Category: Metabolite Pathway / Metabolic

## Summary
Cardiolipin (CL) is an important component of the inner mitochondrial membrane where it constitutes about 20% of the total lipid composition. It is essential for the optimal function of numerous enzymes that are involved in mitochondrial energy metabolism (Wikipedia). Cardiolipin biosynthesis occurs mainly in the mitochondria, but there also exists an alternative synthesis route for CDP-diacylglycerol that takes place in the endoplasmic reticulum. This second route may supplement this pathway. All membrane-localized enzymes are coloured dark green in the image. First, dihydroxyacetone phosphate (or glycerone phosphate) from glycolysis is used by the cytosolic enzyme glycerol-3-phosphate dehydrogenase [NAD(+)] to synthesize sn-glycerol 3-phosphate. Second, the mitochondrial outer membrane enzyme glycerol-3-phosphate acyltransferase esterifies an acyl-group to the sn-1 position of sn-glycerol 3-phosphate to form 1-acyl-sn-glycerol 3-phosphate (lysophosphatidic acid or LPA). Third, the enzyme 1-acyl-sn-glycerol-3-phosphate acyltransferase converts LPA into phosphatidic acid (PA or 1,2-diacyl-sn-glycerol 3-phosphate) by esterifying an acyl-group to the sn-2 position of the glycerol backbone. PA is then transferred to the inner mitochondrial membrane to continue cardiolipin synthesis. Fourth, magnesium-dependent phosphatidate cytidylyltransferase catalyzes the conversion of PA into CDP-diacylglycerol. Fifth, CDP-diacylglycerol--glycerol-3-phosphate 3-phosphatidyltransferase synthesizes phosphatidylglycerophosphate (PGP). Sixth, phosphatidylglycerophosphatase and protein-tyrosine phosphatase dephosphorylates PGP to form phosphatidylglycerol (PG). Last, cardiolipin synthase catalyzes the synthesis of cardiolipin by transferring a phosphatidyl group from a second CDP-diacylglycerol to PG. It requires a divalent metal cation cofactor.

## Reactions among these elements
1. Dihydroxyacetone phosphate + NADH => Glycerol 3-phosphate + NAD; catalysed by Glycerol-3-phosphate dehydrogenase [NAD(+)], cytoplasmic (GPD1)
2. Isotetradecanoyl-CoA + Glycerol 3-phosphate => Coenzyme A + LysoPA(i-14:0/0:0); catalysed by Glycerol-3-phosphate acyltransferase (GPAM)
3. LysoPA(i-14:0/0:0) + Isotetradecanoyl-CoA => PA(i-14:0/i-14:0) + Coenzyme A; catalysed by 1-Acyl-sn-glycerol-3-phosphate acyltransferase epsilon (AGPAT5)
4. Cytidine triphosphate + PA(i-14:0/i-14:0) => Pyrophosphate + CDP-DG(i-14:0/i-14:0); catalysed by Phosphatidate cytidylyltransferase 2 (CDS2)
5. CDP-DG(i-14:0/i-14:0) + Glycerol 3-phosphate => PGP(i-14:0/i-14:0) + Cytidine monophosphate; catalysed by CDP-diacylglycerol--glycerol-3-phosphate 3-phosphatidyltransferase, mitochondrial (PGS1)

## Proteins
Glycerol-3-phosphate dehydrogenase [NAD(+)], cytoplasmic (GPD1, P21695); 1-Acyl-sn-glycerol-3-phosphate acyltransferase epsilon (AGPAT5, Q9NUQ2); Phosphatidate cytidylyltransferase 2 (CDS2, O95674); CDP-diacylglycerol--glycerol-3-phosphate 3-phosphatidyltransferase, mitochondrial (PGS1, Q32NB8); Phosphatidylglycerophosphatase and protein-tyrosine phosphatase 1 (PTPMT1, Q8WUK0); Cardiolipin synthase (CRLS1, Q9UJA2); Glycerol-3-phosphate acyltransferase

## Genes in the diagram
GPAM

## Metabolites
CDP-DG(a-17:0/a-17:0); CDP-DG(i-14:0/i-14:0); Coenzyme A; Cytidine monophosphate; Cytidine triphosphate; Dihydroxyacetone phosphate; Glycerol 3-phosphate; Hydrogen Ion; Isotetradecanoyl-CoA; LysoPA(i-14:0/0:0); NAD; NADH; PA(i-14:0/i-14:0); PG(16:0/16:0); PGP(i-14:0/i-14:0); Phosphate; Pyrophosphate; Water

## References
PMID 16678169, PMID 21173190, PMID 22409430, PMID 18238778, PMID 24549054, PMID 7772607, PMID 14702039, PMID 17974005